Serinicoccus-marinus (paromita98/RECONSTRUCTION-OF-GENOME-SCALE-METABOLIC-MODEL): superoxide radicals degradation
Organism: Serinicoccus marinus
4 reactions and 3 genes.

- 2 H2O2 -> 2 H2O + O2 in the cytosol. hydrogen-peroxide:hydrogen-peroxide oxidoreductase (EC 1.11.1.6, 1.11.1.21), encoded by NZ_CP043808_1_1911311_1912537 or NZ_CP043808_1_2689744_2688962 or NZ_CP043808_1_3347200_3349179.
- H2O2 + Methanol -> 2 H2O + Formaldehyde in the cytosol. methanol:hydrogen-peroxide oxidoreductase (EC 1.11.1.6, 1.11.1.21), encoded by NZ_CP043808_1_1911311_1912537 or NZ_CP043808_1_2689744_2688962 or NZ_CP043808_1_3347200_3349179.
- 4 O2 + 2 3-Hydroxyanthranilate -> 2 H+ + 2 H2O2 + 2 O2- + Cinnavalininate in the cytosol. Hydorogen-peroxide:hydrogen-peroxide oxidoreductase (EC 1.11.1.6, 1.11.1.21), encoded by NZ_CP043808_1_1911311_1912537 or NZ_CP043808_1_2689744_2688962 or NZ_CP043808_1_3347200_3349179.
- 2 H+ + 2 O2- -> H2O2 + O2 in the cytosol. Superoxide:superoxide oxidoreductase (EC 1.15.1.1), no gene assigned.